Triacylglycerol Degradation TG(18:3(6Z,9Z,12Z)/18:1(11Z)/18:1(9Z)) (SMP0013226, PW014090)

Organism: Arabidopsis thaliana
Category: Metabolic

Description:
In higher plants, the primary seed storage reserve is triacylglycerol rather than carbohydrates. Thus, triacylglycerol degradation is an important pathway from which plants obtain energy for growth. First, triacylglycerol lipase, an enzyme localized to the oil body (storage vacuole) membrane, catalyzes the conversion of a triglyceride into a 1,2-diglyceride. Second, the predicted enzyme diglyceride lipase (coloured orange in the image) is theorized to catalyze the conversion of a 1,2-diglyceride iinto a 2-acylglycerol. Third, a 2-acylglycerol is spontaneously converted into a 1-monoglyceride. Fourth, acylhydrolase catalyzes the conversion of a 1-monoglyceride into glycerol. Fifth, glycerol kinase catalyzes the conversion of glycerol into glycerol 3-phosphate. Sixth, glycerol-3-phosphate dehydrogenase (coloured dark green in the image), localized to the mitochondrial inner membrane, catalyzes the conversion of glycerol 3-phosphate into glycerone phosphate.

Steps:
1. Water + TG(18:3(6Z,9Z,12Z)/18:1(11Z)/18:1(9Z)) => Oleic acid + Hydrogen Ion + DG(18:3(6Z,9Z,12Z)/18:1(11Z)/0:0); catalyst: triacylglycerol lipase (SDP1); EC 3.1.1.3
2. Water + DG(18:3(6Z,9Z,12Z)/18:1(11Z)/0:0) => Gamma-Linolenic acid + Hydrogen Ion + MG(0:0/18:1(11Z)/0:0); catalyst: diglyceride lipase (?); EC 3.1.1.34/3.1.1.79
3. MG(0:0/18:1(11Z)/0:0) => MG(18:1(11Z)/0:0/0:0); spontaneous
4. Water + MG(18:1(11Z)/0:0/0:0) => Glycerol + Hydrogen Ion + cis-Vaccenic acid; catalyst: acylhydrolase (DSEL); EC 3.1.1.23
5. Glycerol + Adenosine triphosphate <=> Adenosine diphosphate + Hydrogen Ion + Glycerol 3-phosphate; catalyst: glycerol kinase (NHO1); EC 2.7.1.30
6. Transport: Glycerol 3-phosphate [Cytosol] => Glycerol 3-phosphate [Mitochondrial Inner Membrane]; transporter: glycerol 3-phosphate transporter (?)
7. Glycerol 3-phosphate + an electron-transfer quinone => Glycerone phosphate + electron-transfer quinol; catalyst: glycerol-3-phosphate dehydrogenase (SDP6); EC 1.1.5.3

Linked pathways:
diacylglycerol and triacylglycerol biosynthesis via TG(18:3(6Z,9Z,12Z)/18:1(11Z)/18:1(9Z))

Proteins:
glycerol kinase (NHO1, Q9M8L4); acylhydrolase (DSEL, O49523); glycerol 3-phosphate transporter (?, Z0Z000); glycerol-3-phosphate dehydrogenase (SDP6, Q9SS48); diglyceride lipase (?, Z0Z000); triacylglycerol lipase (SDP1, Q9LZA6)

Metabolites:
Adenosine diphosphate; Adenosine triphosphate; DG(18:3(6Z,9Z,12Z)/18:1(11Z)/0:0); Gamma-Linolenic acid; Glycerol; Glycerol 3-phosphate; Glycerone phosphate; Hydrogen Ion; MG(0:0/18:1(11Z)/0:0); MG(18:1(11Z)/0:0/0:0); Oleic acid; TG(18:3(6Z,9Z,12Z)/18:1(11Z)/18:1(9Z)); Water; an electron-transfer quinone; cis-Vaccenic acid; electron-transfer quinol

References:
PMID 22303259, PMID 21477884, PMID 14756771, PMID 12586344